One subsystem of 571.376 (emmamglass/ProbioticsAndWomensHealth), a genome-scale metabolic model of Klebsiella oxytoca: 43 reactions and 43 genes.
The model file names no subsystems; reactions are grouped by the subsystem or pathway that their identifiers have in BiGG, VMH, KEGG or MetaCyc, so a group may be only a fragment of its pathway.
Identifiers like kox:KOX_20990 are KEGG genes, often of other species, which seem to stand in for this genome's matching genes.

1. (3R)-3-Hydroxypalmitoyl-[acyl-carrier-protein]:NADP+ oxidoreductase, EC 1.1.1.100, 2.3.1.85, 2.3.1.86
   R-3-hydroxypalmitoyl-acyl-carrierprotein- + NADP + 2 H+ <=> 3-oxohexadecanoyl-acp + NADPH  (cytosol)
   Genes: kox:KOX_20990 or talb:FTW19_20795 or msa:Mycsm_05052 or gym:GYMC10_3804 or pms:KNP414_05301 or eae:EAE_12625 or gal:A0U94_00240 or gee:GM3708_1390 or lpak:GDS87_02670 or seh:SeHA_C3253 or kll:BJF97_23085 or aal:EP13_05105 or klw:DA718_25255 or kox:KOX_02015 or dwd:DSCW_59070 or plw:D5F53_31075 or kox:KOX_17290 or pig:EGT29_25455

2. 3-oxoacyl-[acyl-carrier-protein] synthase, EC 2.3.1.179, 2.3.1.180, 2.3.1.41
   Myristoyl-ACP + Malonyl-acyl-carrierprotein- <=> CO2 + 3-oxohexadecanoyl-acp + ACP  (cytosol)
   Genes: kox:KOX_00905 or kox:KOX_26605 or aok:A3BBH6_12050 or psin:CAK95_20135 or plv:ERIC2_c09240 or kox:KOX_17300

3. 3-oxo-hexanoyl-[acyl-carrier protein] synthase, EC 2.3.1.179, 2.3.1.180, 2.3.1.41
   Butyryl-ACP + Malonyl-acyl-carrierprotein- <=> ACP + CO2 + 3-Oxohexanoyl-[acp]  (cytosol)
   Genes: kox:KOX_00905 or kox:KOX_26605 or aok:A3BBH6_12050 or psin:CAK95_20135 or plv:ERIC2_c09240 or kox:KOX_17300

4. 3-Hydroxyhexanoyl-[Acyl-Carrier Protein] Reductase, EC 1.1.1.100, 2.3.1.85, 2.3.1.86
   D-3-Hydroxyhexanoyl-[acp] + NADP <=> 3-Oxohexanoyl-[acp] + NADPH  (cytosol)
   Genes: kox:KOX_20990 or talb:FTW19_20795 or msa:Mycsm_05052 or gym:GYMC10_3804 or pms:KNP414_05301 or eae:EAE_12625 or gal:A0U94_00240 or gee:GM3708_1390 or lpak:GDS87_02670 or seh:SeHA_C3253 or kll:BJF97_23085 or aal:EP13_05105 or klw:DA718_25255 or kox:KOX_02015 or dwd:DSCW_59070 or plw:D5F53_31075 or kox:KOX_17290 or pig:EGT29_25455

5. 3-oxo-decanoyl-[acyl-carrier protein] synthase, EC 2.3.1.179, 2.3.1.180, 2.3.1.41
   Octanoyl-ACP + Malonyl-acyl-carrierprotein- <=> CO2 + 3-oxodecanoyl-acp + ACP  (cytosol)
   Genes: kox:KOX_00905 or kox:KOX_26605 or aok:A3BBH6_12050 or psin:CAK95_20135 or plv:ERIC2_c09240 or kox:KOX_17300

6. (3R)-3-Hydroxydecanoyl-[acyl-carrier-protein]:NADP+ oxidoreductase, EC 1.1.1.100, 2.3.1.85, 2.3.1.86
   (R)-3-Hydroxydecanoyl-[acyl-carrier protein] + NADP <=> 3-oxodecanoyl-acp + NADPH + H+  (cytosol)
   Genes: kox:KOX_20990 or talb:FTW19_20795 or msa:Mycsm_05052 or gym:GYMC10_3804 or pms:KNP414_05301 or eae:EAE_12625 or gal:A0U94_00240 or gee:GM3708_1390 or lpak:GDS87_02670 or seh:SeHA_C3253 or kll:BJF97_23085 or aal:EP13_05105 or klw:DA718_25255 or kox:KOX_02015 or dwd:DSCW_59070 or plw:D5F53_31075 or kox:KOX_17290 or pig:EGT29_25455

7. Beta-Ketoacyl-Acp Synthetase, EC 2.3.1.179, 2.3.1.180, 2.3.1.41
   Dodecanoyl-ACP + Malonyl-acyl-carrierprotein- <=> CO2 + 3-oxotetradecanoyl-acp + ACP  (cytosol)
   Genes: kox:KOX_00905 or kox:KOX_26605 or aok:A3BBH6_12050 or psin:CAK95_20135 or plv:ERIC2_c09240 or kox:KOX_17300

8. 3-Oxo-Meristoyl-[Acyl-Carrier Protein] Reductase, EC 1.1.1.100, 2.3.1.85, 2.3.1.86
   HMA + NADP <=> 3-oxotetradecanoyl-acp + NADPH  (cytosol)
   Genes: kox:KOX_20990 or talb:FTW19_20795 or msa:Mycsm_05052 or gym:GYMC10_3804 or pms:KNP414_05301 or eae:EAE_12625 or gal:A0U94_00240 or gee:GM3708_1390 or lpak:GDS87_02670 or seh:SeHA_C3253 or kll:BJF97_23085 or aal:EP13_05105 or klw:DA718_25255 or kox:KOX_02015 or dwd:DSCW_59070 or plw:D5F53_31075 or kox:KOX_17290 or pig:EGT29_25455

9. 3-oxo-octanoyl-[acyl-carrier protein] synthase, EC 2.3.1.179, 2.3.1.180, 2.3.1.41
   Hexanoyl-ACP + H+ + Malonyl-acyl-carrierprotein- <=> CO2 + 3-oxooctanoyl-acp + ACP  (cytosol)
   Genes: kox:KOX_00905 or kox:KOX_26605 or aok:A3BBH6_12050 or psin:CAK95_20135 or plv:ERIC2_c09240 or kox:KOX_17300

10. (3R)-3-Hydroxyoctanoyl-[acyl-carrier-protein]:NADP+ oxidoreductase, EC 1.1.1.100, 2.3.1.85, 2.3.1.86
   (R)-3-Hydroxyoctanoyl-[acyl-carrier protein] + NADP <=> 3-oxooctanoyl-acp + NADPH + H+  (cytosol)
   Genes: kox:KOX_20990 or talb:FTW19_20795 or msa:Mycsm_05052 or gym:GYMC10_3804 or pms:KNP414_05301 or eae:EAE_12625 or gal:A0U94_00240 or gee:GM3708_1390 or lpak:GDS87_02670 or seh:SeHA_C3253 or kll:BJF97_23085 or aal:EP13_05105 or klw:DA718_25255 or kox:KOX_02015 or dwd:DSCW_59070 or plw:D5F53_31075 or kox:KOX_17290 or pig:EGT29_25455

11. Acetoacetyl-[Acyl-Carrier Protein] Synthase, EC 2.3.1.179, 2.3.1.180, 2.3.1.41
   Acetyl-ACP + Malonyl-acyl-carrierprotein- <=> CO2 + Acetoacetyl-ACP + ACP  (cytosol)
   Genes: kox:KOX_00905 or kox:KOX_26605 or aok:A3BBH6_12050 or psin:CAK95_20135 or plv:ERIC2_c09240 or kox:KOX_17300

12. (3R)-3-Hydroxybutanoyl-[acyl-carrier protein]:NADP+ oxidoreductase, EC 1.1.1.100, 2.3.1.85, 2.3.1.86
   (R)-3-Hydroxybutanoyl-[acyl-carrier protein] + NADP <=> Acetoacetyl-ACP + NADPH  (cytosol)
   Genes: kox:KOX_20990 or talb:FTW19_20795 or msa:Mycsm_05052 or gym:GYMC10_3804 or pms:KNP414_05301 or eae:EAE_12625 or gal:A0U94_00240 or gee:GM3708_1390 or lpak:GDS87_02670 or seh:SeHA_C3253 or kll:BJF97_23085 or aal:EP13_05105 or klw:DA718_25255 or kox:KOX_02015 or dwd:DSCW_59070 or plw:D5F53_31075 or kox:KOX_17290 or pig:EGT29_25455

13. 3-oxo-dodecanoyl-[acyl-carrier protein] synthase, EC 2.3.1.179, 2.3.1.180, 2.3.1.41
   Decanoyl-ACP + Malonyl-acyl-carrierprotein- <=> CO2 + 3-oxododecanoyl-acp + ACP  (cytosol)
   Genes: kox:KOX_00905 or kox:KOX_26605 or aok:A3BBH6_12050 or psin:CAK95_20135 or plv:ERIC2_c09240 or kox:KOX_17300

14. 3-Oxo-Dodecanoyl-[Acyl-Carrier Protein] Reductase, EC 1.1.1.100, 2.3.1.85, 2.3.1.86
   D-3-Hydroxydodecanoyl-[acp] + NADP <=> 3-oxododecanoyl-acp + NADPH  (cytosol)
   Genes: kox:KOX_20990 or talb:FTW19_20795 or msa:Mycsm_05052 or gym:GYMC10_3804 or pms:KNP414_05301 or eae:EAE_12625 or gal:A0U94_00240 or gee:GM3708_1390 or lpak:GDS87_02670 or seh:SeHA_C3253 or kll:BJF97_23085 or aal:EP13_05105 or klw:DA718_25255 or kox:KOX_02015 or dwd:DSCW_59070 or plw:D5F53_31075 or kox:KOX_17290 or pig:EGT29_25455

15. 3-Oxoacyl-[Acyl-Carrier-Protein] Synthase Homolog, EC 2.3.1.-, 2.3.1.179, 2.3.1.41
   hexadecanoyl-acp + H+ + Malonyl-acyl-carrierprotein- <=> 3-Oxostearoyl-[acp] + CO2 + ACP  (cytosol)
   Genes: kox:KOX_00905 or kox:KOX_26605 or aok:A3BBH6_12050 or psin:CAK95_20135 or plv:ERIC2_c09240 or kox:KOX_17300

16. FabD, EC 2.3.1.39, 2.3.1.85, 2.3.1.86
   H+ + Malonyl-CoA + ACP <=> CoA + Malonyl-acyl-carrierprotein-  (cytosol)
   Genes: eae:EAE_12685 or kok:KONIH1_15725 or kox:KOX_17285

17. Fatty-Acyl-Acp Hydrolase (N-C8:0), EC 3.1.2.-, 3.1.2.14
   H2O + Octanoyl-ACP <=> octanoate + H+ + ACP  (cytosol)
   Genes: fis:FIS3754_49820

18. Fatty-Acyl-Acp Hydrolase (N-C10:0), EC 3.1.2.-, 3.1.2.14
   H2O + Decanoyl-ACP <=> Decanoate + H+ + ACP  (cytosol)
   Genes: fis:FIS3754_49820

19. 3.1.2.21-RXN, EC 3.1.2.14
   H2O + Dodecanoyl-ACP <=> ddca + H+ + ACP  (cytosol)
   Genes: fis:FIS3754_49820

20. Acyl-Coenzyme A Ligase, EC 6.2.1.3
   Palmitate + ATP + CoA => Palmitoyl-CoA + PPi + AMP + H+  (cytosol)
   Genes: bgm:CAL15_20670 or atm:ANT_28660 or kom:HR38_21865 or kox:KOX_02005

21. Fatty-Acid Synthase, EC 2.3.1.85, 2.3.1.86, 4.2.1.58
   (R)-3-Hydroxyoctanoyl-[acyl-carrier protein] <=> (2E)-Octenoyl-[acp] + H2O  (cytosol)
   Genes: serm:CLM71_11500 or klw:DA718_18335 or kox:KOX_11500

22. Trans Oct-2-Enoyl-[Acp] Reductase, EC 1.3.1.9, 2.3.1.86
   NAD + Octanoyl-ACP <=> NADH + H+ + (2E)-Octenoyl-[acp]  (cytosol)
   Genes: stk:STP_0206 or kox:KOX_18475 or kox:KOX_18960

23. Enoyl-[Acyl-Carrier-Protein] Reductase (Nadph) (N-C8:0), EC 1.3.1.10, 1.3.1.39, 2.3.1.85
   NADPH + H+ + (2E)-Octenoyl-[acp] <=> NADP + Octanoyl-ACP  (cytosol)
   Genes: kox:KOX_18475

24. Fatty-Acid Synthase, EC 2.3.1.85, 2.3.1.86, 4.2.1.58
   D-3-Hydroxyhexanoyl-[acp] <=> (2E)-Hexenoyl-[acp] + H2O  (cytosol)
   Genes: serm:CLM71_11500 or klw:DA718_18335 or kox:KOX_11500

25. Trans Hex-2-Enoyl-[Acp]-Reductase, EC 1.3.1.9, 2.3.1.86
   NAD + Hexanoyl-ACP <=> NADH + H+ + (2E)-Hexenoyl-[acp]  (cytosol)
   Genes: stk:STP_0206 or kox:KOX_18475 or kox:KOX_18960

26. Enoyl-[Acyl-Carrier-Protein] Reductase (Nadph) (N-C6:0), EC 1.3.1.10, 1.3.1.39, 2.3.1.85
   NADPH + H+ + (2E)-Hexenoyl-[acp] <=> NADP + Hexanoyl-ACP  (cytosol)
   Genes: kox:KOX_18475

27. Fatty-Acid Synthase, EC 2.3.1.85, 2.3.1.86, 4.2.1.58
   (R)-3-Hydroxydecanoyl-[acyl-carrier protein] <=> (2E)-Decenoyl-[acp] + H2O + H+  (cytosol)
   Genes: serm:CLM71_11500 or klw:DA718_18335 or kox:KOX_11500

28. decenoyl-[acyl-carrier-protein] delta2-trans-delta3-cis-isomerase, EC 5.3.3.14
   (2E)-Decenoyl-[acp] <=> cis-3-Decenoyl-[acyl-carrier protein]  (cytosol)
   Genes: klw:DA718_18335

29. 2enoyl-acp reductase (c10:0), EC 1.3.1.9, 2.3.1.86
   NAD + Decanoyl-ACP <=> NADH + 2 H+ + (2E)-Decenoyl-[acp]  (cytosol)
   Genes: stk:STP_0206 or kox:KOX_18475 or kox:KOX_18960

30. Enoyl-[Acyl-Carrier-Protein] Reductase (Nadph) (N-C10:0), EC 1.3.1.10, 2.3.1.85
   NADPH + 2 H+ + (2E)-Decenoyl-[acp] <=> NADP + Decanoyl-ACP  (cytosol)
   Genes: kox:KOX_18475

31. Crotonoyl-[Acyl-Carrier-Protein] Hydratase, EC 4.2.1.58
   (R)-3-Hydroxybutanoyl-[acyl-carrier protein] <=> But-2-enoyl-[acyl-carrier protein] + H2O  (cytosol)
   Genes: serm:CLM71_11500 or klw:DA718_18335 or kox:KOX_11500

32. 2enoyl-acp reductase (c4:0), EC 1.3.1.9, 2.3.1.86
   NAD + Butyryl-ACP <=> NADH + 2 H+ + But-2-enoyl-[acyl-carrier protein]  (cytosol)
   Genes: stk:STP_0206 or kox:KOX_18475 or kox:KOX_18960

33. Enoyl-[Acyl-Carrier-Protein] Reductase (Nadph) (N-C4:0), EC 1.3.1.10
   NADPH + 2 H+ + But-2-enoyl-[acyl-carrier protein] <=> NADP + Butyryl-ACP  (cytosol)
   Genes: kox:KOX_18475

34. Fatty-Acid Synthase, EC 2.3.1.85, 2.3.1.86, 4.2.1.58
   D-3-Hydroxydodecanoyl-[acp] <=> (2E)-Dodecenoyl-[acp] + H2O  (cytosol)
   Genes: serm:CLM71_11500 or klw:DA718_18335 or kox:KOX_11500

35. Trans Dodec-2-Enoyl-[Acp] Reductase, EC 1.3.1.9, 2.3.1.86
   NAD + Dodecanoyl-ACP <=> NADH + 2 H+ + (2E)-Dodecenoyl-[acp]  (cytosol)
   Genes: stk:STP_0206 or kox:KOX_18475 or kox:KOX_18960

36. Enoyl-[Acyl-Carrier-Protein] Reductase (Nadph) (N-C12:0), EC 1.3.1.10, 1.3.1.39, 2.3.1.85
   NADPH + 2 H+ + (2E)-Dodecenoyl-[acp] <=> NADP + Dodecanoyl-ACP  (cytosol)
   Genes: kox:KOX_18475

37. Fatty-Acid Synthase, EC 2.3.1.85, 2.3.1.86, 4.2.1.59
   HMA <=> (2E)-Tetradecenoyl-[acp] + H2O  (cytosol)
   Genes: serm:CLM71_11500 or klw:DA718_18335 or kox:KOX_11500

38. C-acyltransferase(decarboxylating, oxoacyl- and enoyl-reducing), EC 1.3.1.9, 2.3.1.86
   NAD + Myristoyl-ACP <=> NADH + 2 H+ + (2E)-Tetradecenoyl-[acp]  (cytosol)
   Genes: stk:STP_0206 or kox:KOX_18475 or kox:KOX_18960

39. C-acyltransferase(decarboxylating, oxoacyl- and enoyl-reducing and, EC 1.3.1.10, 2.3.1.85
   NADP + Myristoyl-ACP <=> NADPH + 2 H+ + (2E)-Tetradecenoyl-[acp]  (cytosol)
   Genes: kox:KOX_18475

40. Fatty-Acid Synthase, EC 2.3.1.85, 2.3.1.86, 4.2.1.61
   2 H+ + R-3-hydroxypalmitoyl-acyl-carrierprotein- <=> (2E)-Hexadecenoyl-[acp] + H2O  (cytosol)
   Genes: serm:CLM71_11500 or klw:DA718_18335 or kox:KOX_11500

41. 2enoyl-acp reductase (c16:0), EC 1.3.1.9, 2.3.1.86
   NAD + hexadecanoyl-acp <=> NADH + H+ + (2E)-Hexadecenoyl-[acp]  (cytosol)
   Genes: stk:STP_0206 or kox:KOX_18475 or kox:KOX_18960

42. Hexadecanoyl-[Acyl-Carrier Protein:Malonyl-Coa, EC 1.3.1.10, 2.3.1.85
   NADPH + H+ + (2E)-Hexadecenoyl-[acp] <=> NADP + hexadecanoyl-acp  (cytosol)
   Genes: kox:KOX_18475

43. ACCOACr, EC 6.4.1.2
   ATP + Acetyl-CoA + H2CO3 => ADP + Phosphate + H+ + Malonyl-CoA  (cytosol)
   Genes: pay:PAU_01453 or klw:DA718_23210 or kox:KOX_04110 or ebf:D782_1347 or kox:KOX_04115

Subsystem: Fatty acid biosynthesis